O-glycan metabolism in an organism or community that the file does not name
Subsystem of workspaceWorkingMsiModel25Aug (franciscozorrilla/Chalmers-iGEM2018), a genome-scale metabolic model of an organism or community that the file does not name. It holds 11 reactions.

- m00205g + m03110c => m03000g + m03106c. HMR_7436 (EC 2.4.1.41), no gene assigned.
- m03000g + m03111c => m01608g + m03106c. HMR_7174 (EC 2.4.1.147), no gene assigned.
- m01608g + m03111c => m01609g + m03106c. HMR_7175 (EC 2.4.1.148), no gene assigned.
- m03000g + m03111c => m01871g + m03106c. Beta-1, 3-Galactosyl-O-Glycosyl-Glycoprotein Beta-1, 6-N-Acetylglucosaminyltransferase (EC 2.4.1.102), no gene assigned.
- m01871g + m03107c => m01872g + m03106c. HMR 7181 (EC 2.4.1.-), no gene assigned.
- m01592c + m03000g => m01590c + m02907g. HMR_7183 (EC 2.4.99.3), no gene assigned.
- m03000g + m03107c => m02960g + m03106c. HMR_7438 (EC 2.4.1.122), no gene assigned.
- m01592c + m02960g => m01590c + m02906g. HMR_7171 (EC 2.4.99.4), no gene assigned.
- m01592c + m02906g => m01590c + m01712g. HMR_7172 (EC 2.4.99.3), no gene assigned.
- m02960g + m03111c => m01607g + m03106c. HMR_7440 (EC 2.4.1.102), no gene assigned.
- m03000g + m03111c => m01611g + m03106c. HMR_8257, no gene assigned.